A KEGG organism pathway
Organism: Streptomyces sp. RPA4-2 (Prokaryotes > Bacteria > Actinomycetota > Streptomyces)
Projected from a reference pathway through KEGG orthologs, so not all of it need apply to this organism.

Reactions
Benzoyl phosphate => Benzoate. Benzoyl phosphate + H2O <=> Benzoate + Orthophosphate (R01421, EC 3.6.1.7). Catalysed by acylphosphatase: HEP85_28490.
4-Hydroxybenzaldehyde => 4-Hydroxybenzoate. 4-Hydroxybenzaldehyde + NAD+ + H2O <=> 4-Hydroxybenzoate + NADH + H+ (R01293, EC 1.2.1.28). Catalysed by benzaldehyde dehydrogenase (NAD): HEP85_34335.
4-Hydroxyphenylglyoxylate => 4-Hydroxybenzaldehyde. 4-Hydroxyphenylglyoxylate <=> 4-Hydroxybenzaldehyde + CO2 (R02672, EC 4.1.1.7). Catalysed by benzoylformate decarboxylase: mdlC (HEP85_01890).
alpha-Oxo-benzeneacetic acid => Benzaldehyde. alpha-Oxo-benzeneacetic acid <=> Benzaldehyde + CO2 (R01764, EC 4.1.1.7). Catalysed by benzoylformate decarboxylase: mdlC.
Benzaldehyde => Benzoate. Benzaldehyde + NAD+ + H2O <=> Benzoate + NADH + H+ (R01419, EC 1.2.1.28). Catalysed by benzaldehyde dehydrogenase (NAD): HEP85_34335.
Benzonitrile => Benzoate. Benzonitrile + 2 H2O <=> Benzoate + Ammonia (R05591, EC 3.5.5.1). Catalysed by nitrilase: HEP85_38770.
Benzamide => Benzoate. Benzamide + H2O <=> Benzoate + Ammonia (R05590, EC 3.5.1.4). Catalysed by amidase: HEP85_33950, HEP85_34320.

Other genes on the map
HEP85_01720: non-oxidative hydroxyarylic acid decarboxylases subunit

This pathway is Aminobenzoate degradation - Streptomyces sp. RPA4-2.
KEGG pathway srpz00627
Class: Metabolism > Xenobiotics biodegradation and metabolism
